One subsystem of SalbSEED (Salb-GEM), a genome-scale metabolic model of Streptomyces albus J1074: 14 reactions and 15 genes.
The model file names no subsystems; reactions are grouped by the subsystem or pathway that their identifiers have in BiGG, VMH, KEGG or MetaCyc, so a group may be only a fragment of its pathway.

1. dimethyallyl diphosphate:NADP+ oxidoreductase, EC 1.17.1.2
   NADPH + H+ + 1-Hydroxy-2-methyl-2-butenyl 4-diphosphate → H2O + NADP + DMAPP  (cytosol_0)
   Genes: XNR_4145

2. Isopentenyl-diphosphate delta3-delta2-isomerase, EC 5.3.3.2
   Isopentenyldiphosphate ⇌ DMAPP  (cytosol_0)
   Genes: XNR_0281

3. Dimethylallyl-diphosphate:isopentenyl-diphosphate, EC 2.5.1.1
   Isopentenyldiphosphate + DMAPP → PPi + H+ + Geranyldiphosphate  (cytosol_0)
   Genes: unknown genes and XNR_5683 and (XNR_0269 or XNR_5847 or XNR_1552)

4. Geranyl-diphosphate:isopentenyl-diphosphate geranyltrans-transferase, EC 2.5.1.10
   Isopentenyldiphosphate + Geranyldiphosphate → PPi + H+ + Farnesyldiphosphate  (cytosol_0)
   Genes: XNR_3654 or (unknown gene and XNR_5683 and (XNR_0269 or XNR_5847 or XNR_1552) and unknown gene) or (XNR_0269 or XNR_5847 or XNR_1552)

5. trans trans Farnesyl diphosphate isopentenyl diphosphate farnesyltranstransferase c, EC 2.5.1.29
   Isopentenyldiphosphate + Farnesyldiphosphate → PPi + H+ + Geranylgeranyl diphosphate  (cytosol_0)
   Genes: XNR_3654 or XNR_5683 or (XNR_5685 or XNR_0271)

6. Undecaprenyl diphosphate synthase, EC 2.5.1.31
   Farnesyldiphosphate + 8 Isopentenyldiphosphate → 8 H+ + Bactoprenyl diphosphate + 8 PPi  (cytosol_0)
   Genes: unknown gene

7. 1-Deoxy-D-xylulose-5-phosphate isomeroreductase, EC 1.1.1.267
   NADP + 2-C-methyl-D-erythritol4-phosphate ⇌ NADPH + H+ + 1-deoxy-D-xylulose5-phosphate  (cytosol_0)
   Genes: XNR_1164

8. 1-hydroxy-2-methyl-2-(E)-butenyl 4-diphosphate reductase (dmpp), EC 1.17.1.2
   NADH + H+ + 1-Hydroxy-2-methyl-2-butenyl 4-diphosphate → H2O + NAD + DMAPP  (cytosol_0)
   Genes: XNR_4145

9. ATP:(R)-mevalonate 5-phosphotransferase, EC 2.7.1.36
   ATP + Mevalonic acid ⇌ ADP + H+ + 5-phosphomevalonate  (cytosol_0)
   Genes: XNR_0625

10. isopentenyl diphosphate NAD plus oxidoreductase c, EC 1.17.1.2
   NADH + H+ + 1-Hydroxy-2-methyl-2-butenyl 4-diphosphate → H2O + NAD + Isopentenyldiphosphate  (cytosol_0)
   Genes: XNR_4145

11. CTP: 2-C-Methyl-D-erythritol 4-phosphate cytidylyltransferase, EC 2.7.7.60
   CTP + 2-C-methyl-D-erythritol4-phosphate ⇌ PPi + 4--cytidine5-diphospho-2-C-methyl-D-erythritol  (cytosol_0)
   Genes: XNR_2567

12. ATP 4 Cytidine 5 diphospho 2 C methyl D erythritol 2 phosphotransferase c, EC 2.7.1.148
   ATP + 4--cytidine5-diphospho-2-C-methyl-D-erythritol ⇌ ADP + H+ + 2-phospho-4--cytidine5-diphospho-2-C-methyl-D-erythritol  (cytosol_0)
   Genes: XNR_2086

13. 2 Phospho 4 cytidine 5 diphospho 2 C methyl D erythritol CMP lyase cyclizing c, EC 4.6.1.12
   2-phospho-4--cytidine5-diphospho-2-C-methyl-D-erythritol ⇌ CMP + 2-C-methyl-D-erythritol2-4-cyclodiphosphate  (cytosol_0)
   Genes: XNR_2566 or XNR_5907

14. isopentenyl-diphosphate:NAD(P)+ oxidoreductase, EC 1.17.1.2
   NADPH + H+ + 1-Hydroxy-2-methyl-2-butenyl 4-diphosphate → H2O + NADP + Isopentenyldiphosphate  (cytosol_0)
   Genes: XNR_4145

Genes: XNR_4145, XNR_3654, XNR_5683, XNR_5685, XNR_0271, XNR_1164, XNR_0281, XNR_2566, XNR_5907, XNR_2086, XNR_0625, XNR_2567, XNR_0269, XNR_5847, XNR_1552

Subsystem: Terpenoid backbone biosynthesis